Cardiolipin Biosynthesis CL(22:5(4Z,7Z,10Z,13Z,16Z)/18:4(6Z,9Z,12Z,15Z)/18:0/16:0) (SMP0327106)

Organism: Mus musculus
Category: Metabolite Pathway / Metabolic

Description
Cardiolipin (CL) is an important component of the inner mitochondrial membrane where it constitutes about 20% of the total lipid composition. It is essential for the optimal function of numerous enzymes that are involved in mitochondrial energy metabolism (Wikipedia). Cardiolipin biosynthesis occurs mainly in the mitochondria, but there also exists an alternative synthesis route for CDP-diacylglycerol that takes place in the endoplasmic reticulum. This second route may supplement this pathway. All membrane-localized enzymes are coloured dark green in the image. First, dihydroxyacetone phosphate (or glycerone phosphate) from glycolysis is used by the cytosolic enzyme glycerol-3-phosphate dehydrogenase [NAD(+)] to synthesize sn-glycerol 3-phosphate. Second, the mitochondrial outer membrane enzyme glycerol-3-phosphate acyltransferase esterifies an acyl-group to the sn-1 position of sn-glycerol 3-phosphate to form 1-acyl-sn-glycerol 3-phosphate (lysophosphatidic acid or LPA). Third, the enzyme 1-acyl-sn-glycerol-3-phosphate acyltransferase converts LPA into phosphatidic acid (PA or 1,2-diacyl-sn-glycerol 3-phosphate) by esterifying an acyl-group to the sn-2 position of the glycerol backbone. PA is then transferred to the inner mitochondrial membrane to continue cardiolipin synthesis. Fourth, magnesium-dependent phosphatidate cytidylyltransferase catalyzes the conversion of PA into CDP-diacylglycerol. Fifth, CDP-diacylglycerol--glycerol-3-phosphate 3-phosphatidyltransferase synthesizes phosphatidylglycerophosphate (PGP). Sixth, phosphatidylglycerophosphatase and protein-tyrosine phosphatase dephosphorylates PGP to form phosphatidylglycerol (PG). Last, cardiolipin synthase catalyzes the synthesis of cardiolipin by transferring a phosphatidyl group from a second CDP-diacylglycerol to PG. It requires a divalent metal cation cofactor.

Reactions among these elements
1. Dihydroxyacetone phosphate + NADH => Glycerol 3-phosphate + NAD; enzyme: Glycerol-3-phosphate dehydrogenase [NAD(+)], cytoplasmic (Gpd1)
2. Osbondoyl-CoA + Glycerol 3-phosphate => Coenzyme A + LysoPA(22:5(4Z,7Z,10Z,13Z,16Z)/0:0); enzyme: Glycerol-3-phosphate acyltransferase (Gpam)

Proteins
Glycerol-3-phosphate dehydrogenase [NAD(+)], cytoplasmic (Gpd1, P13707); Glycerol-3-phosphate dehydrogenase [NAD(+)], cytoplasmic (Gpd1, Q5DTS5); 1-Acyl-sn-glycerol-3-phosphate acyltransferase epsilon (Agpat5, Q9D1E8); 1-acyl-sn-glycerol-3-phosphate acyltransferase epsilon (Agpat5, Q8CGN6); Phosphatidate cytidylyltransferase 2 (Cds2, Q99L43); Phosphatidate cytidylyltransferase 2 (Cds2, Q6NSU1); CDP-diacylglycerol--glycerol-3-phosphate 3-phosphatidyltransferase, mitochondrial (Pgs1, Q8BHF7); CDP-diacylglycerol--glycerol-3-phosphate 3-phosphatidyltransferase, mitochondrial (Pgs1, Q8R4R7); Phosphatidylglycerophosphatase and protein-tyrosine phosphatase 1 (Ptpmt1, Q66GT5); Phosphatidylglycerophosphatase and protein-tyrosine phosphatase 1 (Ptpmt1, Q9D622); Glycerol-3-phosphate acyltransferase; Cardiolipin synthase

Genes in the diagram
Gpam, Crls1

Metabolites
CDP-DG(18:0/16:0); Coenzyme A; Cytidine monophosphate; Cytidine triphosphate; Dihydroxyacetone phosphate; Glycerol 3-phosphate; Hydrogen Ion; LysoPA(22:5(4Z,7Z,10Z,13Z,16Z)/0:0); NAD; NADH; Osbondoyl-CoA; PA(22:5(4Z,7Z,10Z,13Z,16Z)/18:4(6Z,9Z,12Z,15Z)); PG(16:0/16:0); Phosphate; Pyrophosphate; Stearidonoyl-CoA; Water

References
PMID 3027100, PMID 3755721, PMID 3015943, PMID 1721057, PMID 16682971, PMID 16141072